output_orthofinder_from_UTI89 (PaulineGHG/aucomana): pederin biosynthesis
Organism: an organism or community that the file does not name
3 reactions and 2 genes.

- malonyl-CoA + a holo [PedD acyl-carrier protein] → coenzyme A + a malonyl-[PedD acyl-carrier protein] in the cytosol. putative transacylase, encoded by (ECIAI1_1127) or (ECIAI1_1127).
- malonyl-CoA + a holo [PedN acyl-carrier protein] → coenzyme A + a malonyl[PedN acyl-carrier protein] in the cytosol. putative transacylase, encoded by (ECIAI1_1127) or (ECIAI1_1127).
- a malonyl[PedN acyl-carrier protein] + H+ → an acetyl-[PedN acyl-carrier protein] + CO2 in the cytosol. bifunctional beta-ketoacyl-ACP synthase I/malonyl-ACP decarboxylase, encoded by ECIAI1_2400.